One subsystem of filtered-Reactions.tbl (DriesClose/Validation-PaRMMoSaHN), a genome-scale metabolic model of an organism or community that the file does not name: 3 reactions and 2 genes.

- ATP + L-Glutamate ⇌ ADP + L-Glutamyl 5-phosphate in the cytosol. ATP:L-glutamate 5-phosphotransferase (EC 2.7.2.11), encoded by EABAIN_08670. KEGG R00239; MetaNetX MNXR100277.
- H+ + NADPH + L-Glutamyl 5-phosphate → Phosphate + NADP + L-Glutamate5-semialdehyde in the cytosol. L-glutamate-5-semialdehyde:NADP+ 5-oxidoreductase (phosphorylating) (EC 1.2.1.41), encoded by EABAIN_08665. KEGG R03313; MetaNetX MNXR99896.
- NADPH + L-Glutamyl 1-phosphate → Phosphate + NADP + L-Glutamate1-semialdehyde in the cytosol. (S)-4-Amino-5-oxopentanoate:NADP+ 5-oxidoreductase (EC 1.2.1.41), encoded by EABAIN_08665.

Genes: EABAIN_08670, EABAIN_08665

Subsystem: L-Ndelta-acetylornithine biosynthesis